Pathway: Metabolic pathways - Eulemur rufifrons (Bennett's brown lemur) (part 4 of 12)
KEGG pathway eruf01100
Organism: Eulemur rufifrons (Bennett's brown lemur) (Eukaryotes > Animals > Mammals > Primates)
Genes are placed on KEGG's reference pathway by orthology. The organism may not use every step.
Only part of this genome's gene assignments is listed here.

Melatonin biosynthesis, animals, tryptophan => serotonin => melatonin (module M00037, complete in this genome)
1) L-Tryptophan <=> 5-Hydroxy-L-tryptophan. Tetrahydrobiopterin + L-Tryptophan + Oxygen <=> 5-Hydroxy-L-tryptophan + Dihydrobiopterin + H2O (R01814, EC 1.14.16.4). Catalysed by tryptophan 5-monooxygenase: TPH1 (138384273), TPH2 (138396897).
2) 5-Hydroxy-L-tryptophan <=> Serotonin. 5-Hydroxy-L-tryptophan <=> Serotonin + CO2 (R02701, EC 4.1.1.28). Catalysed by aromatic-L-amino-acid/L-tryptophan decarboxylase: DDC.
3) Serotonin <=> N-Acetylserotonin. Acetyl-CoA + Serotonin <=> CoA + N-Acetylserotonin (R02911, EC 2.3.1.87). Catalysed by arylalkylamine N-acetyltransferase: AANAT (138391767).
4) N-Acetylserotonin <=> Melatonin. S-Adenosyl-L-methionine + N-Acetylserotonin <=> S-Adenosyl-L-homocysteine + Melatonin (R03130, EC 2.1.1.4). Catalysed by acetylserotonin O-methyltransferase: ASMT (138378311).

Pentose phosphate pathway, non-oxidative phase, fructose-6P => ribose-5P (module M00007, complete in this genome)
1) D-Fructose 6-phosphate + D-Glyceraldehyde 3-phosphate <=> D-Erythrose 4-phosphate + D-Xylulose 5-phosphate (R01067, EC 2.2.1.1). Catalysed by transketolase: TKTL1 (138378179), TKT (138388233).
2) D-Erythrose 4-phosphate + D-Fructose 6-phosphate <=> Sedoheptulose 7-phosphate + D-Glyceraldehyde 3-phosphate. Sedoheptulose 7-phosphate + D-Glyceraldehyde 3-phosphate <=> D-Erythrose 4-phosphate + D-Fructose 6-phosphate (R08575, EC 2.2.1.2). Catalysed by transaldolase: TALDO1 (138384735).
3) Sedoheptulose 7-phosphate + D-Glyceraldehyde 3-phosphate <=> D-Ribose 5-phosphate + D-Xylulose 5-phosphate (R01641, EC 2.2.1.1). Catalysed by transketolase: TKTL1, TKT.
4) D-Xylulose 5-phosphate <=> D-Ribulose 5-phosphate. Reaction R01529.
5) D-Ribulose 5-phosphate <=> D-Ribose 5-phosphate. D-Ribose 5-phosphate <=> D-Ribulose 5-phosphate (R01056, EC 5.3.1.6). Catalysed by ribose 5-phosphate isomerase A: RPIA (138399867).

Sulfoglycolipids biosynthesis, ceramide/1-alkyl-2-acylglycerol => sulfatide/seminolipid (module M00067, complete in this genome)
1) N-Acylsphingosine <=> Galactosylceramide. UDP-alpha-D-galactose + N-Acylsphingosine <=> UDP + Galactosylceramide (R01500, EC 2.4.1.47). Catalysed by ceramide galactosyltransferase: UGT8 (138375506).
2) Galactosylceramide <=> Sulfatide. 3'-Phosphoadenylyl sulfate + Galactosylceramide <=> Adenosine 3',5'-bisphosphate + Sulfatide (R04017, EC 2.8.2.11). Catalysed by galactosylceramide sulfotransferase: GAL3ST1 (138401488).
3) New starting compound: 1-Alkyl-2-acylglycerol <=> Galactosyl-1-alkyl-2-acylglycerol. 1-Alkyl-2-acylglycerol + UDP-alpha-D-galactose <=> Galactosyl-1-alkyl-2-acylglycerol + UDP (R10804, EC 2.4.1.47). Catalysed by ceramide galactosyltransferase: UGT8.
4) Galactosyl-1-alkyl-2-acylglycerol <=> Seminolipid. 3'-Phosphoadenylyl sulfate + Galactosyl-1-alkyl-2-acylglycerol <=> Adenosine 3',5'-bisphosphate + Seminolipid (R10805, EC 2.8.2.11). Catalysed by galactosylceramide sulfotransferase: GAL3ST1.

Dermatan sulfate degradation (module M00076, complete in this genome)
1) Dermatan sulfate <=> (GalNAc)2 (GlcA)1 (LIdoA)1 (S)3. Reaction R07820.
2) (GalNAc)2 (GlcA)1 (LIdoA)1 (S)3 <=> (GalNAc)2 (GlcA)1 (LIdoA)1 (S)2. G13041 + H2O <=> G13042 + Sulfate (R07821, EC 3.1.6.13). Catalysed by iduronate 2-sulfatase: IDS.
3) (GalNAc)2 (GlcA)1 (LIdoA)1 (S)2 <=> (GalNAc)2 (GlcA)1 (S)2. G13042 + H2O <=> G12336 + L-Iduronic acid (R07822, EC 3.2.1.76). Catalysed by L-iduronidase: IDUA.
4) (GalNAc)2 (GlcA)1 (S)2 <=> (GalNAc)2 (GlcA)1 (S)1. G12336 + H2O <=> G13043 + Sulfate (R07823, EC 3.1.6.12). Catalysed by arylsulfatase B: ARSB (138397891).
5) (GalNAc)2 (GlcA)1 (S)1 <=> DWA-2. G13043 + H2O <=> DWA-2 + N-Acetylgalactosamine (R07824, EC 3.2.1.35). Catalysed by hyaluronoglucosaminidase: 138377415.

Fatty acid biosynthesis, initiation (module M00082, complete in this genome)
1) Acetyl-CoA <=> Malonyl-CoA. ATP + Acetyl-CoA + HCO3- <=> ADP + Orthophosphate + Malonyl-CoA (R00742, EC 6.4.1.2). Catalysed by acetyl-CoA carboxylase / biotin carboxylase 2: ACACB (138401897); acetyl-CoA carboxylase / biotin carboxylase 1: ACACA (138392040).
2) Malonyl-CoA <=> Malonyl-[acyl-carrier protein]. Malonyl-CoA + Acyl-carrier protein <=> CoA + Malonyl-[acyl-carrier protein] (R01626, EC 2.3.1.85). Catalysed by fatty acid synthase, animal type: FASN.
3) From the substrate of step 1: Acetyl-CoA <=> Acetyl-[acyl-carrier protein]. Acetyl-CoA + Acyl-carrier protein <=> CoA + Acetyl-[acyl-carrier protein] (R01624, EC 2.3.1.85). Catalysed by fatty acid synthase, animal type: FASN.
4) Acetyl-[acyl-carrier protein] + Malonyl-[acyl-carrier protein] <=> Acetoacetyl-[acp]. Reaction R04355 (FASN, OXSM), as in step 1 of module M00083.

Triacylglycerol biosynthesis (module M00089, complete in this genome)
1) sn-Glycerol 3-phosphate <=> 1-Acyl-sn-glycerol 3-phosphate. sn-Glycerol 3-phosphate + Acyl-CoA <=> 1-Acyl-sn-glycerol 3-phosphate + CoA (R00851, EC 2.3.1.15). Catalysed by glycerol-3-phosphate O-acyltransferase 1/2: GPAM (138376356), 138399626.
2) 1-Acyl-sn-glycerol 3-phosphate <=> Phosphatidate. Phosphatidate + CoA <=> 1-Acyl-sn-glycerol 3-phosphate + Acyl-CoA (R02241, EC 2.3.1.51). Catalysed by lysophosphatidate acyltransferase: AGPAT2 (138387668), AGPAT1 (138395637); lysocardiolipin and lysophospholipid acyltransferase: LCLAT1 (138399663); lysophospholipid acyltransferase 1/2: MBOAT1 (138398994), MBOAT2 (138400002); lysophosphatidic acid acyltransferase / lysophosphatidylinositol acyltransferase: AGPAT3 (138387801), AGPAT4 (138395509); lysophosphatidiate acyltransferase: AGPAT5 (138393689).
3) Phosphatidate <=> 1,2-Diacyl-sn-glycerol. Phosphatidate + H2O <=> 1,2-Diacyl-sn-glycerol + Orthophosphate (R02239, EC 3.1.3.4). Catalysed by phospholipid phosphatase: PLPP3 (138390659), PLPP2 (138391563), PLPP1 (138398302); phosphatidate phosphatase LPIN: LPIN2 (138383489), LPIN1 (138400199), LPIN3 (138400620).
4) 1,2-Diacyl-sn-glycerol <=> Triacylglycerol. Triacylglycerol + CoA <=> 1,2-Diacyl-sn-glycerol + Acyl-CoA (R02251, EC 2.3.1.20). Catalysed by diacylglycerol O-acyltransferase 1: DGAT1 (138381559); diacylglycerol O-acyltransferase 2: DGAT2 (138385166); 2-acylglycerol O-acyltransferase 3: MOGAT3 (138394598).

UDP-GlcNAc biosynthesis, eukaryotes, Fru-6P => UDP-GlcNAc (module M00892, complete in this genome)
1) D-Fructose 6-phosphate <=> D-Glucosamine 6-phosphate. L-Glutamine + D-Fructose 6-phosphate <=> L-Glutamate + D-Glucosamine 6-phosphate (R00768, EC 2.6.1.16). Catalysed by glutamine---fructose-6-phosphate transaminase (isomerizing): GFPT2 (138383425), GFPT1 (138400283).
2) D-Glucosamine 6-phosphate <=> N-Acetyl-D-glucosamine 6-phosphate. Acetyl-CoA + D-Glucosamine 6-phosphate <=> CoA + N-Acetyl-D-glucosamine 6-phosphate (R02058, EC 2.3.1.4). Catalysed by glucosamine-phosphate N-acetyltransferase: GNPNAT1 (138380164).
3) N-Acetyl-D-glucosamine 6-phosphate <=> N-Acetyl-alpha-D-glucosamine 1-phosphate (R08193, EC 5.4.2.3). Catalysed by phosphoacetylglucosamine mutase: PGM3 (138395869).
4) N-Acetyl-alpha-D-glucosamine 1-phosphate <=> UDP-N-acetyl-alpha-D-glucosamine. UTP + N-Acetyl-alpha-D-glucosamine 1-phosphate <=> Diphosphate + UDP-N-acetyl-alpha-D-glucosamine (R00416, EC 2.7.7.23). Catalysed by UDP-N-acetylglucosamine/UDP-N-acetylgalactosamine diphosphorylase: UAP1L1 (138388580), UAP1 (138389805).

Proline metabolism (module M00972, complete in this genome)
1) L-Ornithine <=> L-Glutamate 5-semialdehyde. L-Ornithine + 2-Oxoglutarate <=> L-Glutamate 5-semialdehyde + L-Glutamate (R00667, EC 2.6.1.13). Catalysed by ornithine--oxo-acid transaminase: OAT (138376250).
2) L-Glutamate 5-semialdehyde <=> (S)-1-Pyrroline-5-carboxylate. L-Glutamate 5-semialdehyde <=> (S)-1-Pyrroline-5-carboxylate + H2O (R03314). Non-enzymatic.
3) (S)-1-Pyrroline-5-carboxylate <=> L-Proline. L-Proline + NAD+ <=> (S)-1-Pyrroline-5-carboxylate + NADH + H+ (R01248, EC 1.5.1.2). Catalysed by pyrroline-5-carboxylate reductase: PYCR3 (138381577), PYCR1 (138391811), PYCR2 (138393444). Alternatively: L-Proline + NADP+ <=> (S)-1-Pyrroline-5-carboxylate + NADPH + H+ (R01251, EC 1.5.1.2). Catalysed by pyrroline-5-carboxylate reductase: PYCR3, PYCR1, PYCR2.
4) L-Proline <=> (S)-1-Pyrroline-5-carboxylate. L-Proline + Quinone <=> (S)-1-Pyrroline-5-carboxylate + Hydroquinone (R01253, EC 1.5.5.2). Catalysed by proline dehydrogenase: 138401447.

GPI-anchor remodeling (module M00983, complete in this genome)
1) C22970 <=> C22971. C22970 + H2O <=> C22971 + Hexadecanoic acid (R13398, EC 3.-.-.-). Catalysed by GPI inositol-deacylase: PGAP1 (138383868).
2) C22971 <=> C22963. C22971 + H2O <=> C22963 + Ethanolamine phosphate (R13399, EC 3.1.-.-). Catalysed by ethanolamine phosphate phosphodiesterase: MPPE1 (138383497).
3) C22963 <=> C22964. C22963 + H2O <=> C22964 + Unsaturated fatty acid (R13394, EC 3.1.1.-). Catalysed by post-GPI attachment to proteins factor 3: PGAP3 (138391533).
4) C22964 <=> C22965. C22964 + Stearoyl-CoA <=> C22965 + CoA (R13396, EC 2.3.1.-). Catalysed by post-GPI attachment to proteins factor 2: PGAP2 (138385191).

C21-Steroid hormone biosynthesis, progesterone => cortisol/cortisone (module M00109, complete in this genome)
1) Progesterone <=> 17alpha-Hydroxyprogesterone. Progesterone + [Reduced NADPH---hemoprotein reductase] + Oxygen <=> 17alpha-Hydroxyprogesterone + [Oxidized NADPH---hemoprotein reductase] + H2O (R02211, EC 1.14.14.19). Catalysed by steroid 17alpha-monooxygenase / 17alpha-hydroxyprogesterone deacetylase: CYP17A1.
2) 17alpha-Hydroxyprogesterone <=> 11-Deoxycortisol. 17alpha-Hydroxyprogesterone + [Reduced NADPH---hemoprotein reductase] + Oxygen <=> 11-Deoxycortisol + [Oxidized NADPH---hemoprotein reductase] + H2O (R03326, EC 1.14.14.16). Catalysed by steroid 21-monooxygenase: CYP21A2 (138395722).
3) 11-Deoxycortisol <=> Cortisol. Reaction R02843.
4) Cortisol <=> Cortisone. Cortisol + NADP+ <=> Cortisone + NADPH + H+ (R02836, EC 1.1.1.146). Catalysed by corticosteroid 11-beta-dehydrogenase isozyme 1: HSD11B1 (138375648), HSD11B1L (138401559).

GABA (gamma-Aminobutyrate) shunt (module M00027, complete in this genome)
1) L-Glutamate <=> 4-Aminobutanoate. L-Glutamate <=> 4-Aminobutanoate + CO2 (R00261, EC 4.1.1.15). Catalysed by glutamate decarboxylase: GAD2 (138375290), 138383158, GAD1 (138385273).
2) 4-Aminobutanoate <=> Succinate semialdehyde. 4-Aminobutanoate + 2-Oxoglutarate <=> Succinate semialdehyde + L-Glutamate (R01648, EC 2.6.1.19). Catalysed by 4-aminobutyrate aminotransferase / (S)-3-amino-2-methylpropionate transaminase: ABAT (138394696).
3) Succinate semialdehyde <=> Succinate. Succinate semialdehyde + NAD+ + H2O <=> Succinate + NADH + H+ (R00713, EC 1.2.1.24). Catalysed by succinate-semialdehyde dehydrogenase: ALDH5A1 (138398636).

Inositol phosphate metabolism, Ins(1,3,4)P3 => phytate (module M00132, complete in this genome)
1) 1D-myo-Inositol 1,3,4-trisphosphate <=> 1D-myo-Inositol 1,3,4,6-tetrakisphosphate. ATP + 1D-myo-Inositol 1,3,4-trisphosphate <=> ADP + 1D-myo-Inositol 1,3,4,6-tetrakisphosphate (R03429, EC 2.7.1.159). Catalysed by inositol-1,3,4-trisphosphate 5/6-kinase / inositol-tetrakisphosphate 1-kinase: ITPK1 (138380809).
2) 1D-myo-Inositol 1,3,4,6-tetrakisphosphate <=> 1D-myo-Inositol 1,3,4,5,6-pentakisphosphate. ATP + 1D-myo-Inositol 1,3,4,6-tetrakisphosphate <=> ADP + 1D-myo-Inositol 1,3,4,5,6-pentakisphosphate (R03478, EC 2.7.1.140). Catalysed by inositol-polyphosphate multikinase: IPMK (138376375).
3) 1D-myo-Inositol 1,3,4,5,6-pentakisphosphate <=> Phytic acid. Phytic acid + ADP <=> 1D-myo-Inositol 1,3,4,5,6-pentakisphosphate + ATP (R05202, EC 2.7.1.158). Catalysed by inositol-pentakisphosphate 2-kinase: IPPK (138388324).

Glycosaminoglycan biosynthesis, chondroitin sulfate backbone (module M00058, complete in this genome)
1) (Gal)2 (GlcA)1 (Xyl)1 (Ser)1 <=> (Gal)2 (GalNAc)1 (GlcA)1 (Xyl)1 (Ser)1. UDP-N-acetyl-D-galactosamine + G00157 <=> UDP + G00158 (R05929, EC 2.4.1.174). Catalysed by chondroitin sulfate N-acetylgalactosaminyltransferase 1/2: CSGALNACT2 (138376042), CSGALNACT1 (138393747).
2) (Gal)2 (GalNAc)1 (GlcA)1 (Xyl)1 (Ser)1 <=> (Gal)2 (GalNAc)1 (GlcA)2 (Xyl)1 (Ser)1. UDP-D-glucuronate + G00158 <=> UDP + G00159 (R05931, EC 2.4.1.226). Catalysed by chondroitin polymerizing factor: CHPF (138387671); chondroitin polymerizing factor 2: CHPF2 (138377593); chondroitin sulfate synthase: CHSY1 (138381509), CHSY3 (138398231).
3) (Gal)2 (GalNAc)1 (GlcA)2 (Xyl)1 (Ser)1 <=> (Gal)2 (GalNAc)2 (GlcA)2 (Xyl)1 (Ser)1. UDP-N-acetyl-D-galactosamine + G00159 <=> UDP + G00160 (R05932, EC 2.4.1.175). Catalysed by chondroitin polymerizing factor: CHPF; chondroitin sulfate synthase: CHSY1, CHSY3.

Glycosaminoglycan biosynthesis, heparan sulfate backbone (module M00059, complete in this genome)
1) (Gal)2 (GlcA)1 (Xyl)1 (Ser)1 <=> (Gal)2 (GlcA)1 (GlcNAc)1 (Xyl)1 (Ser)1. UDP-N-acetyl-D-glucosamine + G00157 <=> UDP + G00162 (R05930, EC 2.4.1.223). Catalysed by alpha-1,4-N-acetylglucosaminyltransferase EXTL2: EXTL2 (138389733).
2) (Gal)2 (GlcA)1 (GlcNAc)1 (Xyl)1 (Ser)1 <=> (Gal)2 (GlcA)2 (GlcNAc)1 (Xyl)1 (Ser)1. UDP-D-glucuronate + G00162 <=> UDP + G00163 (R05935, EC 2.4.1.225). Catalysed by glucuronyl/N-acetylglucosaminyl transferase EXT1: EXT1 (138381667); glucuronyl/N-acetylglucosaminyl transferase EXT2: EXT2 (138385248).
3) (Gal)2 (GlcA)2 (GlcNAc)1 (Xyl)1 (Ser)1 <=> (Gal)2 (GlcA)2 (GlcNAc)2 (Xyl)1 (Ser)1. UDP-N-acetyl-D-glucosamine + G00163 <=> UDP + G00164 (R05936, EC 2.4.1.224). Catalysed by alpha-1,4-N-acetylglucosaminyltransferase EXTL1: EXTL1 (138390528).

Creatine pathway (module M00047, complete in this genome)
1) L-Arginine <=> Guanidinoacetate. L-Arginine + Glycine <=> L-Ornithine + Guanidinoacetate (R00565, EC 2.1.4.1). Catalysed by glycine amidinotransferase: GATM (138376287).
2) Guanidinoacetate <=> Creatine. S-Adenosyl-L-methionine + Guanidinoacetate <=> S-Adenosyl-L-homocysteine + Creatine (R01883, EC 2.1.1.2). Catalysed by guanidinoacetate N-methyltransferase: GAMT (138373845).
3) Creatine <=> Phosphocreatine. ATP + Creatine <=> ADP + Phosphocreatine (R01881, EC 2.7.3.2). Catalysed by creatine kinase: CKMT1B (138376486), CKB (138380855), CKMT2 (138398104).
4) Phosphocreatine <=> Creatinine. Phosphocreatine <=> Creatinine + Orthophosphate (R07420). Non-enzymatic.

Proline biosynthesis, glutamate => proline (module M00015, complete in this genome)
1) L-Glutamate <=> L-Glutamyl 5-phosphate. ATP + L-Glutamate <=> ADP + L-Glutamyl 5-phosphate (R00239, EC 2.7.2.11). Catalysed by delta-1-pyrroline-5-carboxylate synthetase: ALDH18A1 (138376586).
2) L-Glutamyl 5-phosphate <=> L-Glutamate 5-semialdehyde. L-Glutamate 5-semialdehyde + Orthophosphate + NADP+ <=> L-Glutamyl 5-phosphate + NADPH + H+ (R03313, EC 1.2.1.41). Catalysed by delta-1-pyrroline-5-carboxylate synthetase: ALDH18A1.
3) L-Glutamate 5-semialdehyde <=> (S)-1-Pyrroline-5-carboxylate. L-Glutamate 5-semialdehyde <=> (S)-1-Pyrroline-5-carboxylate + H2O (R03314). Non-enzymatic.
4) (S)-1-Pyrroline-5-carboxylate <=> L-Proline. Reaction R01251 (PYCR3, PYCR1, PYCR2), as in step 3 of module M00972.

Acylglycerol degradation (module M00098, complete in this genome)
1) Triacylglycerol <=> 1,2-Diacyl-sn-glycerol. Triacylglycerol + H2O <=> 1,2-Diacyl-sn-glycerol + Fatty acid (R02250, EC 3.1.1.3). Catalysed by bile salt-stimulated lipase: CEL (138386019); patatin-like phospholipase domain-containing protein 3: PNPLA3 (138396795); pancreatic triacylglycerol lipase: 138376301; pancreatic lipase-related protein 1: PNLIPRP1 (138376408); pancreatic lipase-related protein 2: 138376388; patatin-like phospholipase domain-containing protein 2: PNPLA2 (138385450); endothelial lipase: LIPG (138383456).
2) 1,2-Diacyl-sn-glycerol <=> 1-Acylglycerol. 1,2-Diacyl-sn-glycerol + H2O <=> 1-Acylglycerol + Fatty acid (R02687, EC 3.1.1.3). Catalysed by bile salt-stimulated lipase: CEL; patatin-like phospholipase domain-containing protein 3: PNPLA3; pancreatic triacylglycerol lipase: 138376301; pancreatic lipase-related protein 1: PNLIPRP1; pancreatic lipase-related protein 2: 138376388; patatin-like phospholipase domain-containing protein 2: PNPLA2; endothelial lipase: LIPG.
3) 1-Acylglycerol <=> Glycerol. 1-Acylglycerol + H2O <=> Glycerol + Fatty acid (R01351, EC 3.1.1.23). Catalysed by abhydrolase domain-containing protein 16A: ABHD16A (138395036).

Betaine biosynthesis, choline => betaine (module M00555, complete in this genome)
1) Choline <=> Betaine aldehyde. Choline + Acceptor <=> Betaine aldehyde + Reduced acceptor (R01025, EC 1.1.99.1). Catalysed by choline dehydrogenase: CHDH (138388237).
2) Betaine aldehyde <=> Betaine. Betaine aldehyde + NAD+ + H2O <=> Betaine + NADH + 2 H+ (R02565, EC 1.2.1.8). Catalysed by aldehyde dehydrogenase family 7 member A1: ALDH7A1 (138398117). Alternatively: Betaine aldehyde + NADP+ + H2O <=> Betaine + NADPH + 2 H+ (R02566, EC 1.2.1.8). Catalysed by aldehyde dehydrogenase family 7 member A1: ALDH7A1.

Glycosphingolipid biosynthesis, ganglio series, LacCer => GT3 (module M00069, complete in this genome)
1) Lactosylceramide <=> GM3. CMP-N-acetylneuraminate + Lactosylceramide <=> CMP + GM3 (R05937, EC 2.4.3.9). Catalysed by lactosylceramide alpha-2,3-sialyltransferase (sialyltransferase 9): ST3GAL5 (138399710).
2) GM3 <=> GD3. CMP-N-acetylneuraminate + GM3 <=> CMP + GD3 (R05940, EC 2.4.3.8). Catalysed by alpha-N-acetylneuraminate alpha-2,8-sialyltransferase (sialyltransferase 8A): ST8SIA1 (138397181).
3) GD3 <=> GT3. CMP-N-acetylneuraminate + GD3 <=> CMP + GT3 (R05947, EC 2.4.3.8). Catalysed by alpha-N-acetyl-neuraminate alpha-2,8-sialyltransferase (sialyltransferase 8E): ST8SIA5 (138383303); alpha-N-acetylneuraminate alpha-2,8-sialyltransferase (sialyltransferase 8A): ST8SIA1.

Keratan sulfate degradation (module M00079, complete in this genome)
1) Keratan sulfate <=> (Gal)2 (GlcNAc)2 (S)3. Reaction R07805.
2) (Gal)2 (GlcNAc)2 (S)3 <=> (Gal)2 (GlcNAc)2 (S)2. G01945 + H2O <=> G01977 + Sulfate (R07806, EC 3.1.6.4). Catalysed by N-acetylgalactosamine-6-sulfatase: GALNS (138373764).
3) (Gal)2 (GlcNAc)2 (S)2 <=> (Gal)1 (GlcNAc)2 (S)2. G01977 + H2O <=> G13073 + D-Galactose (R07807, EC 3.2.1.23). Catalysed by beta-galactosidase: GLB1 (138386759).
4) (Gal)1 (GlcNAc)2 (S)2 <=> (Gal)1 (GlcNAc)2 (S)1. G13073 + H2O <=> G13074 + Sulfate (R07808, EC 3.1.6.14). Catalysed by N-acetylglucosamine-6-sulfatase: GNS.
5) (Gal)1 (GlcNAc)2 (S)1 <=> (Gal)1 (GlcNAc)1 (S)1. Reaction R07809.

Phosphatidylcholine (PC) biosynthesis, choline => PC (module M00090, complete in this genome)
1) Choline <=> Choline phosphate. ATP + Choline <=> ADP + Choline phosphate (R01021, EC 2.7.1.32). Catalysed by choline/ethanolamine kinase: CHKA (138384671), CHKB (138396239).
2) Choline phosphate <=> CDP-choline. CTP + Choline phosphate <=> Diphosphate + CDP-choline (R01890, EC 2.7.7.15). Catalysed by choline-phosphate cytidylyltransferase: PCYT1B (138378482), PCYT1A (138387943).
3) CDP-choline <=> Phosphatidylcholine. CDP-choline + 1,2-Diacyl-sn-glycerol <=> CMP + Phosphatidylcholine (R01321, EC 2.7.8.2). Catalysed by choline/ethanolamine phosphotransferase: CEPT1 (138390141).

Phosphatidylcholine (PC) biosynthesis, PE => PC (module M00091, complete in this genome)
1) Phosphatidylethanolamine <=> Phosphatidyl-N-methylethanolamine. S-Adenosyl-L-methionine + Phosphatidylethanolamine <=> S-Adenosyl-L-homocysteine + Phosphatidyl-N-methylethanolamine (R02056, EC 2.1.1.17). Catalysed by phosphatidylethanolamine/phosphatidyl-N-methylethanolamine N-methyltransferase: PEMT (138391865).
2) Phosphatidyl-N-methylethanolamine <=> Phosphatidyl-N-dimethylethanolamine. S-Adenosyl-L-methionine + Phosphatidyl-N-methylethanolamine <=> S-Adenosyl-L-homocysteine + Phosphatidyl-N-dimethylethanolamine (R03424, EC 2.1.1.71). Catalysed by phosphatidylethanolamine/phosphatidyl-N-methylethanolamine N-methyltransferase: PEMT.
3) Phosphatidyl-N-dimethylethanolamine <=> Phosphatidylcholine. S-Adenosyl-L-methionine + Phosphatidyl-N-dimethylethanolamine <=> S-Adenosyl-L-homocysteine + Phosphatidylcholine (R01320, EC 2.1.1.71). Catalysed by phosphatidylethanolamine/phosphatidyl-N-methylethanolamine N-methyltransferase: PEMT.

Phosphatidylethanolamine (PE) biosynthesis, ethanolamine => PE (module M00092, complete in this genome)
1) Ethanolamine <=> Ethanolamine phosphate. ATP + Ethanolamine <=> ADP + Ethanolamine phosphate (R01468, EC 2.7.1.82). Catalysed by ethanolamine kinase: ETNK2 (138375580), ETNK1 (138396699); choline/ethanolamine kinase: CHKA, CHKB.
2) Ethanolamine phosphate <=> CDP-ethanolamine. CTP + Ethanolamine phosphate <=> Diphosphate + CDP-ethanolamine (R02038, EC 2.7.7.14). Catalysed by ethanolamine-phosphate cytidylyltransferase: PCYT2 (138392283).
3) CDP-ethanolamine <=> Phosphatidylethanolamine. CDP-ethanolamine + 1,2-Diacyl-sn-glycerol <=> CMP + Phosphatidylethanolamine (R02057, EC 2.7.8.1). Catalysed by ethanolaminephosphotransferase: SELENOI (138399748); choline/ethanolamine phosphotransferase: CEPT1.

Lipoic acid biosynthesis, animals and bacteria, octanoyl-ACP => dihydrolipoyl-H => dihydrolipoyl-E2 (module M00883, complete in this genome)
1) Octanoyl-[acp] <=> [Glycine cleavage system H]-N6-octanoyl-L-lysine. Octanoyl-[acp] + Glycine cleavage system H <=> [Glycine cleavage system H]-N6-octanoyl-L-lysine + Acyl-carrier protein (R12428, EC 2.3.1.181). Catalysed by lipoyl(octanoyl) transferase 2: LIPT2 (138384009).
2) [Glycine cleavage system H]-N6-octanoyl-L-lysine <=> Dihydrolipoylprotein. [Glycine cleavage system H]-N6-octanoyl-L-lysine + [Fe-S] cluster scaffold protein carrying a [4Fe-4S]2+ cluster + 2 S-Adenosyl-L-methionine + 2 Reduced [2Fe-2S] ferredoxin + 8 H+ <=> Dihydrolipoylprotein + [Fe-S] cluster scaffold protein + 2 Hydrogen sulfide + 4 Fe2+ + 2 L-Methionine + 2 5'-Deoxyadenosine + 2 Oxidized [2Fe-2S] ferredoxin (R12424, EC 2.8.1.8). Catalysed by lipoyl synthase: LIAS (138399978).
3) Dihydrolipoylprotein <=> Enzyme N6-(dihydrolipoyl)lysine. Dihydrolipoylprotein + Lipoyl-carrier protein E2 <=> Glycine cleavage system H + Enzyme N6-(dihydrolipoyl)lysine (R12432, EC 2.3.1.204). Catalysed by lipoyltransferase 1: LIPT1 (138399986).

Betaine metabolism, animals, betaine => glycine (module M00974, complete in this genome)
1) Betaine <=> N,N-Dimethylglycine. Betaine + L-Homocysteine <=> N,N-Dimethylglycine + L-Methionine (R02821, EC 2.1.1.5). Catalysed by betaine-homocysteine S-methyltransferase: BHMT (138398172).
2) N,N-Dimethylglycine <=> Sarcosine. N,N-Dimethylglycine + Tetrahydrofolate + Electron-transferring flavoprotein <=> Sarcosine + 5,10-Methylenetetrahydrofolate + Reduced electron-transferring flavoprotein (R01565, EC 1.5.8.4). Catalysed by dimethylglycine dehydrogenase: DMGDH (138398147).
3) Sarcosine <=> Glycine. Sarcosine + Tetrahydrofolate + Electron-transferring flavoprotein <=> Glycine + 5,10-Methylenetetrahydrofolate + Reduced electron-transferring flavoprotein (R00611, EC 1.5.8.3). Catalysed by sarcosine dehydrogenase: SARDH (138388550).

GDP-Man biosynthesis, Man => GDP-Man (module M01015, complete in this genome)
1) D-Mannose <=> D-Mannose 6-phosphate. ATP + D-Mannose <=> ADP + D-Mannose 6-phosphate (R01326, EC 2.7.1.1). Catalysed by hexokinase: HK1, HKDC1, HK3, HK2.
2) D-Mannose 6-phosphate <=> D-Mannose 1-phosphate (R01818, EC 5.4.2.8). Catalysed by phosphomannomutase: PMM2 (138394695), PMM1 (138396360).
3) D-Mannose 1-phosphate <=> GDP-mannose. GTP + D-Mannose 1-phosphate <=> Diphosphate + GDP-mannose (R00885, EC 2.7.7.13). Catalysed by mannose-1-phosphate guanylyltransferase: GMPPA (138382291), 138385940, GMPPB (138388171).

GABA biosynthesis, eukaryotes, putrescine => GABA (module M00135, complete in this genome)
1) Putrescine <=> N-Acetylputrescine. Reaction R01156.
2) N-Acetylputrescine <=> N4-Acetylaminobutanal. N-Acetylputrescine + H2O + Oxygen <=> N4-Acetylaminobutanal + Ammonia + Hydrogen peroxide (R04025, EC 1.4.3.4). Catalysed by monoamine oxidase: MAOA (138378714), MAOB (138378730).
3) N4-Acetylaminobutanal <=> 4-Acetamidobutanoate. N4-Acetylaminobutanal + NAD+ + H2O <=> 4-Acetamidobutanoate + NADH + H+ (R05050, EC 1.2.1.3). Catalysed by aldehyde dehydrogenase (NAD+): ALDH1B1 (138387418), ALDH3A2 (138391853), ALDH2 (138401678); aldehyde dehydrogenase family 9 member A1: ALDH9A1 (138390918); aldehyde dehydrogenase family 7 member A1: ALDH7A1.
4) 4-Acetamidobutanoate <=> 4-Aminobutanoate. Reaction R01987.

Lactosylceramide biosynthesis (module M00066, complete in this genome)
1) N-Acylsphingosine <=> Glucosylceramide. UDP-glucose + N-Acylsphingosine <=> UDP + Glucosylceramide (R01497, EC 2.4.1.80). Catalysed by ceramide glucosyltransferase: UGCG (138388453).
2) Glucosylceramide <=> Lactosylceramide. Glucosylceramide + UDP-alpha-D-galactose <=> Lactosylceramide + UDP (R03354, EC 2.4.1.274). Catalysed by beta-1,4-galactosyltransferase 6: B4GALT6 (138383341); beta-1,4-galactosyltransferase 5: B4GALT5 (138400521).

Glutathione biosynthesis, glutamate => glutathione (module M00118, complete in this genome)
1) L-Glutamate <=> gamma-L-Glutamyl-L-cysteine. ATP + L-Glutamate + L-Cysteine <=> ADP + Orthophosphate + gamma-L-Glutamyl-L-cysteine (R00894, EC 6.3.2.2). Catalysed by glutamate---cysteine ligase catalytic subunit: GCLC (138396061); glutamate---cysteine ligase regulatory subunit: GCLM (138389700).
2) gamma-L-Glutamyl-L-cysteine <=> Glutathione. ATP + gamma-L-Glutamyl-L-cysteine + Glycine <=> ADP + Orthophosphate + Glutathione (R00497, EC 6.3.2.3). Catalysed by glutathione synthase: GSS (138401064).

Sphingosine degradation (module M00100, complete in this genome)
1) Sphingosine <=> Sphingosine 1-phosphate. Sphingosine + ATP <=> Sphingosine 1-phosphate + ADP (R01926, EC 2.7.1.91). Catalysed by sphingosine kinase: SPHK2 (138375046), SPHK1 (138392411).
2) Sphingosine 1-phosphate <=> Ethanolamine phosphate. Sphingosine 1-phosphate <=> Ethanolamine phosphate + Hexadecenal (R06516, EC 4.1.2.27). Catalysed by sphinganine-1-phosphate aldolase: SGPL1 (138376537).

Glycosphingolipid biosynthesis, globo-series, LacCer => Gb4Cer (module M00068, complete in this genome)
1) Lactosylceramide <=> Globotriaosylceramide. UDP-D-galactose + Lactosylceramide <=> UDP + Globotriaosylceramide (R05960, EC 2.4.1.228). Catalysed by lactosylceramide 4-alpha-galactosyltransferase: A4GALT (138397006).
2) Globotriaosylceramide <=> Globoside. UDP-N-acetyl-D-galactosamine + Globotriaosylceramide <=> UDP + Globoside (R05962, EC 2.4.1.79). Catalysed by galactosylgalactosylglucosylceramide beta-D-acetylgalactosaminyltransferase: B3GALNT1 (138386529).

Glycosphingolipid biosynthesis, lacto-series, LacCer => Lc4Cer (module M00070, complete in this genome)
1) Lactosylceramide <=> Lc3Cer. UDP-N-acetyl-D-glucosamine + Lactosylceramide <=> UDP + Lc3Cer (R05971, EC 2.4.1.206). Catalysed by beta-1,3-N-acetylglucosaminyltransferase 5: B3GNT5 (138386450).
2) Lc3Cer <=> Lc4Cer. UDP-D-galactose + Lc3Cer <=> UDP + Lc4Cer (R06006, EC 2.4.1.86). Catalysed by beta-1,3-galactosyltransferase 5: B3GALT5 (138386079); beta-1,3-galactosyltransferase 1: B3GALT1 (138385412); beta-1,3-galactosyltransferase 2: B3GALT2 (138375799).

Glycogen degradation, glycogen => glucose-6P (module M00855, complete in this genome)
1) Starch <=> D-Glucose 1-phosphate. Starch + Orthophosphate <=> Amylose + D-Glucose 1-phosphate (R02111, EC 2.4.1.1). Catalysed by glycogen phosphorylase: PYGM (138384636), PYGL (138394678), PYGB (138400624); glycogen debranching enzyme: AGL (138390712).
2) D-Glucose 1-phosphate <=> D-Glucose 6-phosphate (R08639, EC 5.4.2.2). Catalysed by phosphoglucomutase: PGM1 (138390676).

GDP-L-Fuc biosynthesis, GDP-Man => GDP-L-Fuc (module M01016, complete in this genome)
1) GDP-mannose <=> GDP-4-dehydro-6-deoxy-D-mannose. GDP-mannose <=> GDP-4-dehydro-6-deoxy-D-mannose + H2O (R00888, EC 4.2.1.47). Catalysed by GDPmannose 4,6-dehydratase: GMDS (138398718).
2) GDP-4-dehydro-6-deoxy-D-mannose <=> GDP-L-fucose. GDP-L-fucose + NADP+ <=> GDP-4-dehydro-6-deoxy-D-mannose + NADPH + H+ (R05692, EC 1.1.1.271). Catalysed by GDP-L-fucose synthase: GFUS (138381576).

Bile acid biosynthesis, cholesterol => cholate/chenodeoxycholate (module M00104, partly present)
1) Cholesterol <=> 7alpha-Hydroxycholesterol. Cholesterol + Oxygen + [Reduced NADPH---hemoprotein reductase] <=> 7alpha-Hydroxycholesterol + [Oxidized NADPH---hemoprotein reductase] + H2O (R01463, EC 1.14.14.23). Catalysed by cholesterol 7alpha-monooxygenase: CYP7A1 (138381866).
2) 7alpha-Hydroxycholesterol <=> 7alpha-Hydroxycholest-4-en-3-one. 7alpha-Hydroxycholesterol + NAD+ <=> 7alpha-Hydroxycholest-4-en-3-one + NADH + H+ (R04263, EC 1.1.1.181). Catalysed by cholest-5-ene-3beta,7alpha-diol 3beta-dehydrogenase: HSD3B7 (138394803).
3) 7alpha-Hydroxycholest-4-en-3-one <=> 4-Cholesten-7alpha,12alpha-diol-3-one. Reaction R04826.
4) 4-Cholesten-7alpha,12alpha-diol-3-one <=> 7alpha,12alpha-Dihydroxy-5beta-cholestan-3-one. Reaction R04823.
5) 7alpha,12alpha-Dihydroxy-5beta-cholestan-3-one <=> 3alpha,7alpha,12alpha-Trihydroxy-5beta-cholestane. Reaction R04824 or R04825.
6) 3alpha,7alpha,12alpha-Trihydroxy-5beta-cholestane <=> 3alpha,7alpha,12alpha,26-Tetrahydroxy-5beta-cholestane. 3alpha,7alpha,12alpha-Trihydroxy-5beta-cholestane + Oxygen + 2 H+ + 2 Reduced adrenal ferredoxin <=> 3alpha,7alpha,12alpha,26-Tetrahydroxy-5beta-cholestane + H2O + 2 Oxidized adrenal ferredoxin (R04807, EC 1.14.15.15). Catalysed by cholestanetriol 26-monooxygenase: CYP27A1 (138382514).
7) 3alpha,7alpha,12alpha,26-Tetrahydroxy-5beta-cholestane <=> 3alpha,7alpha,12alpha-Trihydroxy-5beta-cholestan-26-al (R08759, EC 1.14.15.15). Catalysed by cholestanetriol 26-monooxygenase: CYP27A1.
8) 3alpha,7alpha,12alpha-Trihydroxy-5beta-cholestan-26-al <=> 3alpha,7alpha,12alpha-Trihydroxy-5beta-cholestanoate. 3alpha,7alpha,12alpha-Trihydroxy-5beta-cholestan-26-al + Oxygen + 2 H+ + 2 Reduced adrenal ferredoxin <=> 3alpha,7alpha,12alpha-Trihydroxy-5beta-cholestanoate + H2O + 2 Oxidized adrenal ferredoxin (R08761, EC 1.14.15.15). Catalysed by cholestanetriol 26-monooxygenase: CYP27A1.
9) 3alpha,7alpha,12alpha-Trihydroxy-5beta-cholestanoate <=> (25R)-3alpha,7alpha,12alpha-Trihydroxy-5beta-cholestan-26-oyl-CoA. Reaction R08733.
10) (25R)-3alpha,7alpha,12alpha-Trihydroxy-5beta-cholestan-26-oyl-CoA <=> (25S)-3alpha,7alpha,12alpha-Trihydroxy-5beta-cholestan-26-oyl-CoA (R08734, EC 5.1.99.4). Catalysed by alpha-methylacyl-CoA racemase: AMACR (138398305).
11) (25S)-3alpha,7alpha,12alpha-Trihydroxy-5beta-cholestan-26-oyl-CoA <=> (24E)-3alpha,7alpha,12alpha-Trihydroxy-5beta-cholest-24-enoyl-CoA. Reaction R08735 (ACOX2), as in step 1 of module M00862.
12) (24E)-3alpha,7alpha,12alpha-Trihydroxy-5beta-cholest-24-enoyl-CoA <=> (24R,25R)-3alpha,7alpha,12alpha,24-Tetrahydroxy-5beta-cholestanoyl-CoA. Reaction R04813 (HSD17B4), as in step 2 of module M00862.
13) (24R,25R)-3alpha,7alpha,12alpha,24-Tetrahydroxy-5beta-cholestanoyl-CoA <=> 3alpha,7alpha,12alpha-Trihydroxy-5beta-24-oxocholestanoyl-CoA. Reaction R04812 (HSD17B4), as in step 3 of module M00862.
14) 3alpha,7alpha,12alpha-Trihydroxy-5beta-24-oxocholestanoyl-CoA <=> Choloyl-CoA. Reaction R03719 (SCP2), as in step 4 of module M00862.
15) Choloyl-CoA <=> Cholic acid. Choloyl-CoA + H2O <=> Cholic acid + CoA (R07296, EC 3.1.2.27). Catalysed by bile acid-CoA:amino acid N-acyltransferase: BAAT (138387445).
16) From the product of step 2: 7alpha-Hydroxycholest-4-en-3-one <=> 7alpha-Hydroxy-5beta-cholestan-3-one. Reaction R04817.
17) 7alpha-Hydroxy-5beta-cholestan-3-one <=> 3alpha,7alpha-Dihydroxy-5beta-cholestane. Reaction R04818 or R04819.
18) 3alpha,7alpha-Dihydroxy-5beta-cholestane <=> 3alpha,7alpha,26-Trihydroxy-5beta-cholestane. 3alpha,7alpha-Dihydroxy-5beta-cholestane + Oxygen + 2 H+ + 2 Reduced adrenal ferredoxin <=> 3alpha,7alpha,26-Trihydroxy-5beta-cholestane + H2O + 2 Oxidized adrenal ferredoxin (R04806, EC 1.14.15.15). Catalysed by cholestanetriol 26-monooxygenase: CYP27A1.
